# Ubiquinone and other terpenoid-quinone biosynthesis - Bradyrhizobium japonicum USDA 6
KEGG pathway bju00130
Organism: Bradyrhizobium japonicum USDA 6 (Prokaryotes > Bacteria > Alphaproteobacteria > Bradyrhizobium)
Genes are placed on KEGG's reference pathway by orthology. The organism may not use every step.
Class: Metabolism > Metabolism of cofactors and vitamins

Ubiquinone (UQ), also called coenzyme Q, and plastoquinone (PQ) are electron carriers in oxidative phosphorylation and photosynthesis, respectively. The quinoid nucleus of ubiquinone is derived from the shikimate pathway; 4-hydroxybenzoate is directly formed from chorismate in bacteria, while it can be formed from either chorismate or tyrosine in yeast. The following biosynthesis of terpenoid moiety involves reactions of prenylation, decarboxylation, and three hydroxylations alternating with three methylations. The order of these reactions are somewhat different between bacteria and yeast. Phylloquinone (vitamin K1), menaquinone (vitamin K2), and tocopherol (vitamin E) are fat-soluble vitamins. Phylloquinone is a compound present in all photosynthetic plants serving as a cofactor for photosystem I-mediated electron transport. Menaquinone is an obligatory component of the electron-transfer pathway in bacteria.

Ubiquinone biosynthesis, prokaryotes, chorismate (+ polyprenyl-PP) => ubiquinol (module M00117, partly present)
(1) Chorismate <=> 4-Hydroxybenzoate. Reaction R01302. No gene is listed for this step.
(2) 4-Hydroxybenzoate + all-trans-Polyprenyl diphosphate => 4-Hydroxy-3-polyprenylbenzoate. all-trans-Polyprenyl diphosphate + 4-Hydroxybenzoate <=> 4-Hydroxy-3-polyprenylbenzoate + Diphosphate (R05000, EC 2.5.1.39). Catalysed by 4-hydroxybenzoate polyprenyltransferase: BJ6T_17730.
(3) 4-Hydroxy-3-polyprenylbenzoate => 2-Polyprenylphenol. 2-Polyprenylphenol + CO2 <=> 4-Hydroxy-3-polyprenylbenzoate (R04985, EC 4.1.1.98). Catalysed by flavin prenyltransferase: BJ6T_62000.
(4) 2-Polyprenylphenol => 2-Polyprenyl-6-hydroxyphenol. Reaction R08768. No gene is listed for this step.
(5) 2-Polyprenyl-6-hydroxyphenol => 2-Polyprenyl-6-methoxyphenol. 2-Polyprenyl-6-hydroxyphenol + S-Adenosyl-L-methionine <=> 2-Polyprenyl-6-methoxyphenol + S-Adenosyl-L-homocysteine (R08769, EC 2.1.1.222). Catalysed by 2-polyprenyl-6-hydroxyphenyl methylase / 3-demethylubiquinone-9 3-methyltransferase: BJ6T_02250.
(6) 2-Polyprenyl-6-methoxyphenol => 2-Methoxy-6-all-trans-polyprenyl-1,4-benzoquinol. 2-Polyprenyl-6-methoxyphenol + Oxygen <=> 2-Methoxy-6-all-trans-polyprenyl-1,4-benzoquinol + H2O (R12658, EC 1.14.13.-). Catalysed by 2-octaprenyl-6-methoxyphenol hydroxylase: BJ6T_05730, BJ6T_50970.
(7) 2-Methoxy-6-all-trans-polyprenyl-1,4-benzoquinol => 5-Methoxy-2-methyl-3-(all-trans-polyprenyl)benzene-1,4-diol. S-Adenosyl-L-methionine + 2-Methoxy-6-all-trans-polyprenyl-1,4-benzoquinol <=> S-Adenosyl-L-homocysteine + 5-Methoxy-2-methyl-3-(all-trans-polyprenyl)benzene-1,4-diol (R09737, EC 2.1.1.201). Catalysed by demethylmenaquinone methyltransferase / 2-methoxy-6-polyprenyl-1,4-benzoquinol methylase: BJ6T_07610.
(8) 5-Methoxy-2-methyl-3-(all-trans-polyprenyl)benzene-1,4-diol => 3-Demethylubiquinol. Reaction R12067. No gene is listed for this step.
(9) 3-Demethylubiquinol => Ubiquinol. S-Adenosyl-L-methionine + 3-Demethylubiquinol <=> S-Adenosyl-L-homocysteine + Ubiquinol (R12657, EC 2.1.1.64). Catalysed by 2-polyprenyl-6-hydroxyphenyl methylase / 3-demethylubiquinone-9 3-methyltransferase: BJ6T_02250.

Further reactions
Demethylmenaquinol => Menaquinol. Demethylmenaquinol + S-Adenosyl-L-methionine <=> Menaquinol + S-Adenosyl-L-homocysteine (R09736, EC 2.1.1.163). Catalysed by demethylmenaquinone methyltransferase / 2-methoxy-6-polyprenyl-1,4-benzoquinol methylase: BJ6T_07610.
Phylloquinone => Phylloquinol. Phylloquinone + NADH + H+ <=> Phylloquinol + NAD+ (R03816, EC 1.6.5.2). Catalysed by NAD(P)H dehydrogenase (quinone): BJ6T_17260, BJ6T_46070; NAD(P)H dehydrogenase (quinone): BJ6T_20810.
Menaquinone => Menaquinol. Menaquinone + H+ + NADH <=> Menaquinol + NAD+ (R02964, EC 1.6.5.2). Catalysed by NAD(P)H dehydrogenase (quinone): BJ6T_17260, BJ6T_46070; NAD(P)H dehydrogenase (quinone): BJ6T_20810.
3-(4-Hydroxyphenyl)pyruvate => Homogentisate. 3-(4-Hydroxyphenyl)pyruvate + Oxygen <=> Homogentisate + CO2 (R02521, EC 1.13.11.27). Catalysed by 4-hydroxyphenylpyruvate dioxygenase: BJ6T_02990.
4-Hydroxybenzoyl-CoA => 4-Hydroxybenzoate. 4-Hydroxybenzoyl-CoA + H2O <=> 4-Hydroxybenzoate + CoA (R01301, EC 3.1.2.23). Catalysed by 4-hydroxybenzoyl-CoA thioesterase: BJ6T_84700, BJ6T_62370.
2-Polyprenyl-6-methoxyphenol + Oxygen <=> 2-Polyprenyl-6-methoxy-1,4-benzoquinone + H2O (R08773, EC 1.14.13.-). Catalysed by 2-octaprenyl-6-methoxyphenol hydroxylase: BJ6T_05730, BJ6T_50970.
2-Polyprenyl-6-methoxy-1,4-benzoquinone + S-Adenosyl-L-methionine <=> 2-Polyprenyl-3-methyl-6-methoxy-1,4-benzoquinone + S-Adenosyl-L-homocysteine (R08774). Catalysed by demethylmenaquinone methyltransferase / 2-methoxy-6-polyprenyl-1,4-benzoquinol methylase: BJ6T_07610.

Compounds on the reference map, across all species
L-Tyrosine; 4-Hydroxybenzoate; p-Coumaroyl-CoA; Chorismate; Geranyl diphosphate; Geranylgeranyl diphosphate; Ubiquinol; trans-Cinnamate; Homogentisate; 4-Coumarate; Menaquinone; Isochorismate; 3-(4-Hydroxyphenyl)pyruvate; Phylloquinone; alpha-Tocopherol; gamma-Tocopherol; 2-Succinylbenzoate; 4-Hydroxybenzoyl-CoA; 2-Succinylbenzoyl-CoA; Phylloquinol; 1,4-Dihydroxy-2-naphthoate; (R)-3-(4-Hydroxyphenyl)lactate; 4-(beta-D-Glucosyloxy)benzoate; all-trans-Nonaprenyl diphosphate; Phytyl diphosphate; 2-Polyprenylphenol; (1R,6R)-6-Hydroxy-2-succinylcyclohexa-2,4-diene-1-carboxylate; Menaquinol; all-trans-Polyprenyl diphosphate; 4-Hydroxy-3-polyprenylbenzoate; Vitamin K1 epoxide; Spirodilactone; Geranylhydroquinone; 2-Phytyl-1,4-naphthoquinone; delta-Tocopherol; beta-Tocopherol; alpha-Tocotrienol; beta-Tocotrienol; gamma-Tocotrienol; delta-Tocotrienol; 1,4-Dihydroxy-2-naphthoyl-CoA; 2-Methyl-6-phytylquinol; 2,3-Dimethyl-5-phytylquinol; 2-Succinyl-5-enolpyruvyl-6-hydroxy-3-cyclohexene-1-carboxylate; Plastoquinol-9; Futalosine; Dehypoxanthine futalosine; Cyclic dehypoxanthine futalosine; 1,4-Dihydroxy-6-naphthoate; Shikonin; 2-Polyprenyl-6-hydroxyphenol; 2-Polyprenyl-6-methoxyphenol; 3,4-Dihydroxy-5-polyprenylbenzoate; 3-Methoxy-4-hydroxy-5-polyprenylbenzoate; 2-Methyl-6-solanyl-1,4-benzoquinol; Geranyl-hydroxybenzoate; 3''-Hydroxy-geranylhydroquinone; Deoxyshikonin; Dihydroechinofuran; Dihydroshikonofuran; Demethylmenaquinol; 2-Methoxy-6-all-trans-polyprenyl-1,4-benzoquinol; 5-Methoxy-2-methyl-3-(all-trans-polyprenyl)benzene-1,4-diol; 2,3-Epoxymenaquinone; 6-Geranylgeranyl-2-methylbenzene-1,4-diol; 6-Geranylgeranyl-2,3-dimethylbenzene-1,4-diol; 3-[(1-Carboxyvinyl)oxy]benzoate; 6-Amino-6-deoxyfutalosine; Demethylphylloquinol; 3-Demethylubiquinol; 2-Carboxy-1,4-naphthoquinone

Related pathways
Oxidative phosphorylation; Phenylalanine, tyrosine and tryptophan biosynthesis; Terpenoid backbone biosynthesis
